Reactions with no subsystem in Zea mays (part 83 of 94)
Subsystem of v1 (niazchebuet/mazie_CH), a genome-scale metabolic model of Zea mays. It holds 2256 reactions and 3193 genes.

- Electron-Transferring Flavoprotein + Saturated-Fatty-Acyl-CoA → Etf-Reduced + Trans-2,3-Dehydroacyl-CoA in the  Bundle sheath cytosol. MR01038[c], encoded by LOC103653970 or LOC100279258 or LOC103653970 or LOC103631596 or LOC103653970 or LOC100191469 or LOC103653970 or LOC100382424 or LOC103653970 or LOC100382372 or LOC103653970 or LOC100217040 or LOC103653970 or LOC100282107 or LOC103653970 or LOC542216 or LOC103653970 or LOC103652794 or LOC103653970 or GRMZM2G419782 or LOC103653970 or LOC100283936 or LOC103653970 or LOC100285661 or LOC103653970 or GRMZM5G820287 or LOC103653970 or LOC100502333 or LOC103653970 or GRMZM2G445791 or LOC100279258 or LOC103631596 or LOC100279258 or LOC100191469 or LOC100279258 or LOC100382424 or LOC100279258 or LOC100382372 or LOC100279258 or LOC100217040 or LOC100279258 or LOC100282107 or LOC100279258 or LOC542216 or LOC100279258 or LOC103652794 or LOC100279258 or GRMZM2G419782 or LOC100279258 or LOC100283936 or LOC100279258 or LOC100285661 or LOC100279258 or GRMZM5G820287 or LOC100279258 or LOC100502333 or LOC100279258 or GRMZM2G445791 or LOC103631596 or LOC100191469 or LOC103631596 or LOC100382424 or LOC103631596 or LOC100382372 or LOC103631596 or LOC100217040 or LOC103631596 or LOC100282107 or LOC103631596 or LOC542216 or LOC103631596 or LOC103652794 or LOC103631596 or GRMZM2G419782 or LOC103631596 or LOC100283936 or LOC103631596 or LOC100285661 or LOC103631596 or GRMZM5G820287 or LOC103631596 or LOC100502333 or LOC103631596 or GRMZM2G445791 or LOC100191469 or LOC100382424 or LOC100191469 or LOC100382372 or LOC100191469 or LOC100217040 or LOC100191469 or LOC100282107 or LOC100191469 or LOC542216 or LOC100191469 or LOC103652794 or LOC100191469 or GRMZM2G419782 or LOC100191469 or LOC100283936 or LOC100191469 or LOC100285661 or LOC100191469 or GRMZM5G820287 or LOC100191469 or LOC100502333 or LOC100191469 or GRMZM2G445791 or LOC100382424 or LOC100382372 or LOC100382424 or LOC100217040 or LOC100382424 or LOC100282107 or LOC100382424 or LOC542216 or LOC100382424 or LOC103652794 or LOC100382424 or GRMZM2G419782 or LOC100382424 or LOC100283936 or LOC100382424 or LOC100285661 or LOC100382424 or GRMZM5G820287 or LOC100382424 or LOC100502333 or LOC100382424 or GRMZM2G445791 or LOC100382372 or LOC100217040 or LOC100382372 or LOC100282107 or LOC100382372 or LOC542216 or LOC100382372 or LOC103652794 or LOC100382372 or GRMZM2G419782 or LOC100382372 or LOC100283936 or LOC100382372 or LOC100285661 or LOC100382372 or GRMZM5G820287 or LOC100382372 or LOC100502333 or LOC100382372 or GRMZM2G445791 or LOC100217040 or LOC100282107 or LOC100217040 or LOC542216 or LOC100217040 or LOC103652794 or LOC100217040 or GRMZM2G419782 or LOC100217040 or LOC100283936 or LOC100217040 or LOC100285661 or LOC100217040 or GRMZM5G820287 or LOC100217040 or LOC100502333 or LOC100217040 or GRMZM2G445791 or LOC100282107 or LOC542216 or LOC100282107 or LOC103652794 or LOC100282107 or GRMZM2G419782 or LOC100282107 or LOC100283936 or LOC100282107 or LOC100285661 or LOC100282107 or GRMZM5G820287 or LOC100282107 or LOC100502333 or LOC100282107 or GRMZM2G445791 or LOC542216 or LOC103652794 or LOC542216 or GRMZM2G419782 or LOC542216 or LOC100283936 or LOC542216 or LOC100285661 or LOC542216 or GRMZM5G820287 or LOC542216 or LOC100502333 or LOC542216 or GRMZM2G445791 or LOC103652794 or GRMZM2G419782 or LOC103652794 or LOC100283936 or LOC103652794 or LOC100285661 or LOC103652794 or GRMZM5G820287 or LOC103652794 or LOC100502333 or LOC103652794 or GRMZM2G445791 or GRMZM2G419782 or LOC100283936 or GRMZM2G419782 or LOC100285661 or GRMZM2G419782 or GRMZM5G820287 or GRMZM2G419782 or LOC100502333 or GRMZM2G419782 or GRMZM2G445791 or LOC100283936 or LOC100285661 or LOC100283936 or GRMZM5G820287 or LOC100283936 or LOC100502333 or LOC100283936 or GRMZM2G445791 or LOC100285661 or GRMZM5G820287 or LOC100285661 or LOC100502333 or LOC100285661 or GRMZM2G445791 or GRMZM5G820287 or LOC100502333 or GRMZM5G820287 or GRMZM2G445791 or LOC100502333 or GRMZM2G445791.
- NADP + Trans-2,3-Dehydroacyl-CoA ⇌ H+ + NADPH + Trans,Trans-2,3,4,5-Tetradehydroacyl-CoA in the  Bundle sheath cytosol. trans-2,3-didehydroacyl-CoA NADP+ 4-oxidoreductase, encoded by GRMZM2G005107 or LOC103504713.
- Electron-Transferring Flavoprotein + Saturated-Fatty-Acyl-CoA → Etf-Reduced + Trans-2,3-Dehydroacyl-CoA in the  Mesophyll cytosol. MR01038[d], encoded by LOC103653970 or LOC100279258 or LOC103653970 or LOC103631596 or LOC103653970 or LOC100191469 or LOC103653970 or LOC100382424 or LOC103653970 or LOC100382372 or LOC103653970 or LOC100217040 or LOC103653970 or LOC100282107 or LOC103653970 or LOC542216 or LOC103653970 or LOC103652794 or LOC103653970 or GRMZM2G419782 or LOC103653970 or LOC100283936 or LOC103653970 or LOC100285661 or LOC103653970 or GRMZM5G820287 or LOC103653970 or LOC100502333 or LOC103653970 or GRMZM2G445791 or LOC100279258 or LOC103631596 or LOC100279258 or LOC100191469 or LOC100279258 or LOC100382424 or LOC100279258 or LOC100382372 or LOC100279258 or LOC100217040 or LOC100279258 or LOC100282107 or LOC100279258 or LOC542216 or LOC100279258 or LOC103652794 or LOC100279258 or GRMZM2G419782 or LOC100279258 or LOC100283936 or LOC100279258 or LOC100285661 or LOC100279258 or GRMZM5G820287 or LOC100279258 or LOC100502333 or LOC100279258 or GRMZM2G445791 or LOC103631596 or LOC100191469 or LOC103631596 or LOC100382424 or LOC103631596 or LOC100382372 or LOC103631596 or LOC100217040 or LOC103631596 or LOC100282107 or LOC103631596 or LOC542216 or LOC103631596 or LOC103652794 or LOC103631596 or GRMZM2G419782 or LOC103631596 or LOC100283936 or LOC103631596 or LOC100285661 or LOC103631596 or GRMZM5G820287 or LOC103631596 or LOC100502333 or LOC103631596 or GRMZM2G445791 or LOC100191469 or LOC100382424 or LOC100191469 or LOC100382372 or LOC100191469 or LOC100217040 or LOC100191469 or LOC100282107 or LOC100191469 or LOC542216 or LOC100191469 or LOC103652794 or LOC100191469 or GRMZM2G419782 or LOC100191469 or LOC100283936 or LOC100191469 or LOC100285661 or LOC100191469 or GRMZM5G820287 or LOC100191469 or LOC100502333 or LOC100191469 or GRMZM2G445791 or LOC100382424 or LOC100382372 or LOC100382424 or LOC100217040 or LOC100382424 or LOC100282107 or LOC100382424 or LOC542216 or LOC100382424 or LOC103652794 or LOC100382424 or GRMZM2G419782 or LOC100382424 or LOC100283936 or LOC100382424 or LOC100285661 or LOC100382424 or GRMZM5G820287 or LOC100382424 or LOC100502333 or LOC100382424 or GRMZM2G445791 or LOC100382372 or LOC100217040 or LOC100382372 or LOC100282107 or LOC100382372 or LOC542216 or LOC100382372 or LOC103652794 or LOC100382372 or GRMZM2G419782 or LOC100382372 or LOC100283936 or LOC100382372 or LOC100285661 or LOC100382372 or GRMZM5G820287 or LOC100382372 or LOC100502333 or LOC100382372 or GRMZM2G445791 or LOC100217040 or LOC100282107 or LOC100217040 or LOC542216 or LOC100217040 or LOC103652794 or LOC100217040 or GRMZM2G419782 or LOC100217040 or LOC100283936 or LOC100217040 or LOC100285661 or LOC100217040 or GRMZM5G820287 or LOC100217040 or LOC100502333 or LOC100217040 or GRMZM2G445791 or LOC100282107 or LOC542216 or LOC100282107 or LOC103652794 or LOC100282107 or GRMZM2G419782 or LOC100282107 or LOC100283936 or LOC100282107 or LOC100285661 or LOC100282107 or GRMZM5G820287 or LOC100282107 or LOC100502333 or LOC100282107 or GRMZM2G445791 or LOC542216 or LOC103652794 or LOC542216 or GRMZM2G419782 or LOC542216 or LOC100283936 or LOC542216 or LOC100285661 or LOC542216 or GRMZM5G820287 or LOC542216 or LOC100502333 or LOC542216 or GRMZM2G445791 or LOC103652794 or GRMZM2G419782 or LOC103652794 or LOC100283936 or LOC103652794 or LOC100285661 or LOC103652794 or GRMZM5G820287 or LOC103652794 or LOC100502333 or LOC103652794 or GRMZM2G445791 or GRMZM2G419782 or LOC100283936 or GRMZM2G419782 or LOC100285661 or GRMZM2G419782 or GRMZM5G820287 or GRMZM2G419782 or LOC100502333 or GRMZM2G419782 or GRMZM2G445791 or LOC100283936 or LOC100285661 or LOC100283936 or GRMZM5G820287 or LOC100283936 or LOC100502333 or LOC100283936 or GRMZM2G445791 or LOC100285661 or GRMZM5G820287 or LOC100285661 or LOC100502333 or LOC100285661 or GRMZM2G445791 or GRMZM5G820287 or LOC100502333 or GRMZM5G820287 or GRMZM2G445791 or LOC100502333 or GRMZM2G445791.
- NADP + Trans-2,3-Dehydroacyl-CoA ⇌ H+ + NADPH + Trans,Trans-2,3,4,5-Tetradehydroacyl-CoA in the  Mesophyll cytosol. trans-2,3-didehydroacyl-CoA NADP+ 4-oxidoreductase, encoded by GRMZM2G005107 or LOC103504713.
- Poly-Glucosylated-Glycogenins → 6-Alpha-D--1-4-Alpha-D-Glucano--Glucan in the  Bundle sheath cytosol. MR01040[c], encoded by LOC100136878 or LOC542095 or LOC100136878 or LOC542315 or LOC100136878 or LOC103631180 or LOC100136878 or ae1 or LOC100136878 or su1 or LOC100136878 or sbe3 or LOC100136878 or GRMZM2G076508 or LOC542095 or LOC542315 or LOC542095 or LOC103631180 or LOC542095 or ae1 or LOC542095 or su1 or LOC542095 or sbe3 or LOC542095 or GRMZM2G076508 or LOC542315 or LOC103631180 or LOC542315 or ae1 or LOC542315 or su1 or LOC542315 or sbe3 or LOC542315 or GRMZM2G076508 or LOC103631180 or ae1 or LOC103631180 or su1 or LOC103631180 or sbe3 or LOC103631180 or GRMZM2G076508 or ae1 or su1 or ae1 or sbe3 or ae1 or GRMZM2G076508 or su1 or sbe3 or su1 or GRMZM2G076508 or sbe3 or GRMZM2G076508.
- Poly-Glucosylated-Glycogenins → 6-Alpha-D--1-4-Alpha-D-Glucano--Glucan in the  Mesophyll cytosol. MR01040[d], encoded by LOC100136878 or LOC542095 or LOC100136878 or LOC542315 or LOC100136878 or LOC103631180 or LOC100136878 or ae1 or LOC100136878 or su1 or LOC100136878 or sbe3 or LOC100136878 or GRMZM2G076508 or LOC542095 or LOC542315 or LOC542095 or LOC103631180 or LOC542095 or ae1 or LOC542095 or su1 or LOC542095 or sbe3 or LOC542095 or GRMZM2G076508 or LOC542315 or LOC103631180 or LOC542315 or ae1 or LOC542315 or su1 or LOC542315 or sbe3 or LOC542315 or GRMZM2G076508 or LOC103631180 or ae1 or LOC103631180 or su1 or LOC103631180 or sbe3 or LOC103631180 or GRMZM2G076508 or ae1 or su1 or ae1 or sbe3 or ae1 or GRMZM2G076508 or su1 or sbe3 or su1 or GRMZM2G076508 or sbe3 or GRMZM2G076508.
- L-Arabitol ⇌ D-Arabitol in the  Bundle sheath cytosol. conversion between L-Arabitol and D-Arabitol, no gene assigned.
- L-Arabitol ⇌ D-Arabitol in the  Mesophyll cytosol. conversion between L-Arabitol and D-Arabitol, no gene assigned.
- Phenylethyl Alcohol + Benzoylcoa ⇌ CoA + Phenylethylbenzoate in the  Mesophyll plastid. MR01083[q], no gene assigned.
- NADPH + Cis-2-Enoyl-CoAs → NADP + Acyl-CoA in the  Bundle Sheath Peroxisome. MR01293[x], no gene assigned.
- 7,8-dihydromonapterin ⇌ 2-Amino-4-Hydroxy-6-(D-Erythro-1,2,3-Trihydroxypropyl)-7,8-Dihydropteridine in the  Mesophyll plastid. MR01294[q], no gene assigned.
- 7,8-dihydromonapterin → 2-Amino-4-Hydroxy-6-Hydroxymethyl-7,8-Dihydropteridine + Glycolaldehyde in the  Mesophyll plastid. MR01295[q], no gene assigned.
- H+ + NADPH + Oxygen + 14-Demethyllanosterol → H2O + NADP + 4Alpha-hydroxymethyl-4Beta-methyl-5Alpha-cholesta-8,24-dien-3Beta-ol in the  Bundle sheath mitochondria. MR01299[m], no gene assigned.
- H+ + NADPH + Oxygen + 4Alpha-hydroxymethyl-4Beta-methyl-5Alpha-cholesta-8,24-dien-3Beta-ol → 2 H2O + NADP + 4Alpha-formyl-4Beta-methyl-5Alpha-cholesta-8,24-dien-3Beta-ol in the  Bundle sheath mitochondria. MR01300[m], no gene assigned.
- NADPH + Oxygen + 4Alpha-formyl-4Beta-methyl-5Alpha-cholesta-8,24-dien-3Beta-ol → H2O + NADP + 4Alpha-Methylzymosterol-4-Carboxylate in the  Bundle sheath mitochondria. MR01301[m], no gene assigned.
- H+ + NADPH + Oxygen + 14-Demethyllanosterol → H2O + NADP + 4Alpha-hydroxymethyl-4Beta-methyl-5Alpha-cholesta-8,24-dien-3Beta-ol in the  Bundle sheath plastid. MR01299[p], no gene assigned.
- H+ + NADPH + Oxygen + 4Alpha-hydroxymethyl-4Beta-methyl-5Alpha-cholesta-8,24-dien-3Beta-ol → 2 H2O + NADP + 4Alpha-formyl-4Beta-methyl-5Alpha-cholesta-8,24-dien-3Beta-ol in the  Bundle sheath plastid. MR01300[p], no gene assigned.
- NADPH + Oxygen + 4Alpha-formyl-4Beta-methyl-5Alpha-cholesta-8,24-dien-3Beta-ol → H2O + NADP + 4Alpha-Methylzymosterol-4-Carboxylate in the  Bundle sheath plastid. MR01301[p], no gene assigned.
- H+ + Oxygen + NADPH + 14-Demethyllanosterol → NADP + H2O + 4Alpha-hydroxymethyl-4Beta-methyl-5Alpha-cholesta-8,24-dien-3Beta-ol in the  Bundle Sheath Peroxisome. MR01299[x], no gene assigned.
- H+ + Oxygen + NADPH + 4Alpha-hydroxymethyl-4Beta-methyl-5Alpha-cholesta-8,24-dien-3Beta-ol → NADP + 2 H2O + 4Alpha-formyl-4Beta-methyl-5Alpha-cholesta-8,24-dien-3Beta-ol in the  Bundle Sheath Peroxisome. MR01300[x], no gene assigned.
- Oxygen + NADPH + 4Alpha-formyl-4Beta-methyl-5Alpha-cholesta-8,24-dien-3Beta-ol → NADP + H2O + 4Alpha-Methylzymosterol-4-Carboxylate in the  Bundle Sheath Peroxisome. MR01301[x], no gene assigned.
- H+ + NADPH + Oxygen + 14-Demethyllanosterol → H2O + NADP + 4Alpha-hydroxymethyl-4Beta-methyl-5Alpha-cholesta-8,24-dien-3Beta-ol in the  Mesophyll mitochondria. MR01299[n], no gene assigned.
- H+ + NADPH + Oxygen + 4Alpha-hydroxymethyl-4Beta-methyl-5Alpha-cholesta-8,24-dien-3Beta-ol → 2 H2O + NADP + 4Alpha-formyl-4Beta-methyl-5Alpha-cholesta-8,24-dien-3Beta-ol in the  Mesophyll mitochondria. MR01300[n], no gene assigned.
- NADPH + Oxygen + 4Alpha-formyl-4Beta-methyl-5Alpha-cholesta-8,24-dien-3Beta-ol → H2O + NADP + 4Alpha-Methylzymosterol-4-Carboxylate in the  Mesophyll mitochondria. MR01301[n], no gene assigned.
- H+ + NADPH + Oxygen + 14-Demethyllanosterol → H2O + NADP + 4Alpha-hydroxymethyl-4Beta-methyl-5Alpha-cholesta-8,24-dien-3Beta-ol in the  Mesophyll plastid. MR01299[q], no gene assigned.
- H+ + NADPH + Oxygen + 4Alpha-hydroxymethyl-4Beta-methyl-5Alpha-cholesta-8,24-dien-3Beta-ol → 2 H2O + NADP + 4Alpha-formyl-4Beta-methyl-5Alpha-cholesta-8,24-dien-3Beta-ol in the  Mesophyll plastid. MR01300[q], no gene assigned.
- NADPH + Oxygen + 4Alpha-formyl-4Beta-methyl-5Alpha-cholesta-8,24-dien-3Beta-ol → H2O + NADP + 4Alpha-Methylzymosterol-4-Carboxylate in the  Mesophyll plastid. MR01301[q], no gene assigned.
- H+ + NADPH + Oxygen + 4-Methyl-824-Cholestadienol → H2O + NADP + 4Alpha-hydroxymethyl-5Alpha-cholesta-8,24-dien-3Beta-ol in the  Bundle sheath mitochondria. MR01302[m], no gene assigned.
- H+ + NADPH + Oxygen + 4Alpha-hydroxymethyl-5Alpha-cholesta-8,24-dien-3Beta-ol → 2 H2O + NADP + 4Alpha-formyl-5Alpha-cholesta-8,24-dien-3Beta-ol in the  Bundle sheath mitochondria. MR01303[m], no gene assigned.
- NADPH + Oxygen + 4Alpha-formyl-5Alpha-cholesta-8,24-dien-3Beta-ol → H2O + NADP + 4Alpha-carboxy-5Alpha-cholesta-8,24-dien-3Beta-ol in the  Bundle sheath mitochondria. MR01304[m], no gene assigned.
- NADP + 4Alpha-carboxy-5Alpha-cholesta-8,24-dien-3Beta-ol → CO2 + NADPH + 5Alpha-cholesta-8,24-dien-3-one in the  Bundle sheath mitochondria. MR01305[m], no gene assigned.
- H+ + NADPH + 5Alpha-cholesta-8,24-dien-3-one → NADP + Zymosterol in the  Bundle sheath mitochondria. MR01306[m], no gene assigned.
- H+ + NADPH + Oxygen + 4-Methyl-824-Cholestadienol → H2O + NADP + 4Alpha-hydroxymethyl-5Alpha-cholesta-8,24-dien-3Beta-ol in the  Bundle sheath plastid. MR01302[p], no gene assigned.
- H+ + NADPH + Oxygen + 4Alpha-hydroxymethyl-5Alpha-cholesta-8,24-dien-3Beta-ol → 2 H2O + NADP + 4Alpha-formyl-5Alpha-cholesta-8,24-dien-3Beta-ol in the  Bundle sheath plastid. MR01303[p], no gene assigned.
- NADPH + Oxygen + 4Alpha-formyl-5Alpha-cholesta-8,24-dien-3Beta-ol → H2O + NADP + 4Alpha-carboxy-5Alpha-cholesta-8,24-dien-3Beta-ol in the  Bundle sheath plastid. MR01304[p], no gene assigned.
- NADP + 4Alpha-carboxy-5Alpha-cholesta-8,24-dien-3Beta-ol → NADPH + CO2 + 5Alpha-cholesta-8,24-dien-3-one in the  Bundle sheath plastid. MR01305[p], no gene assigned.
- H+ + NADPH + 5Alpha-cholesta-8,24-dien-3-one → NADP + Zymosterol in the  Bundle sheath plastid. MR01306[p], no gene assigned.
- H+ + Oxygen + NADPH + 4-Methyl-824-Cholestadienol → NADP + H2O + 4Alpha-hydroxymethyl-5Alpha-cholesta-8,24-dien-3Beta-ol in the  Bundle Sheath Peroxisome. MR01302[x], no gene assigned.
- H+ + Oxygen + NADPH + 4Alpha-hydroxymethyl-5Alpha-cholesta-8,24-dien-3Beta-ol → NADP + 2 H2O + 4Alpha-formyl-5Alpha-cholesta-8,24-dien-3Beta-ol in the  Bundle Sheath Peroxisome. MR01303[x], no gene assigned.
- Oxygen + NADPH + 4Alpha-formyl-5Alpha-cholesta-8,24-dien-3Beta-ol → NADP + H2O + 4Alpha-carboxy-5Alpha-cholesta-8,24-dien-3Beta-ol in the  Bundle Sheath Peroxisome. MR01304[x], no gene assigned.
- NADP + 4Alpha-carboxy-5Alpha-cholesta-8,24-dien-3Beta-ol → NADPH + 5Alpha-cholesta-8,24-dien-3-one + CO2 in the  Bundle Sheath Peroxisome. MR01305[x], no gene assigned.
- H+ + NADPH + 5Alpha-cholesta-8,24-dien-3-one → NADP + Zymosterol in the  Bundle Sheath Peroxisome. MR01306[x], no gene assigned.
- H+ + NADPH + Oxygen + 4-Methyl-824-Cholestadienol → H2O + NADP + 4Alpha-hydroxymethyl-5Alpha-cholesta-8,24-dien-3Beta-ol in the  Mesophyll mitochondria. MR01302[n], no gene assigned.
- H+ + NADPH + Oxygen + 4Alpha-hydroxymethyl-5Alpha-cholesta-8,24-dien-3Beta-ol → 2 H2O + NADP + 4Alpha-formyl-5Alpha-cholesta-8,24-dien-3Beta-ol in the  Mesophyll mitochondria. MR01303[n], no gene assigned.
- NADPH + Oxygen + 4Alpha-formyl-5Alpha-cholesta-8,24-dien-3Beta-ol → H2O + NADP + 4Alpha-carboxy-5Alpha-cholesta-8,24-dien-3Beta-ol in the  Mesophyll mitochondria. MR01304[n], no gene assigned.
- NADP + 4Alpha-carboxy-5Alpha-cholesta-8,24-dien-3Beta-ol → CO2 + NADPH + 5Alpha-cholesta-8,24-dien-3-one in the  Mesophyll mitochondria. MR01305[n], no gene assigned.
- H+ + NADPH + 5Alpha-cholesta-8,24-dien-3-one → NADP + Zymosterol in the  Mesophyll mitochondria. MR01306[n], no gene assigned.
- H+ + NADPH + Oxygen + 4-Methyl-824-Cholestadienol → H2O + NADP + 4Alpha-hydroxymethyl-5Alpha-cholesta-8,24-dien-3Beta-ol in the  Mesophyll plastid. MR01302[q], no gene assigned.
- H+ + NADPH + Oxygen + 4Alpha-hydroxymethyl-5Alpha-cholesta-8,24-dien-3Beta-ol → 2 H2O + NADP + 4Alpha-formyl-5Alpha-cholesta-8,24-dien-3Beta-ol in the  Mesophyll plastid. MR01303[q], no gene assigned.
- NADPH + Oxygen + 4Alpha-formyl-5Alpha-cholesta-8,24-dien-3Beta-ol → H2O + NADP + 4Alpha-carboxy-5Alpha-cholesta-8,24-dien-3Beta-ol in the  Mesophyll plastid. MR01304[q], no gene assigned.
- NADP + 4Alpha-carboxy-5Alpha-cholesta-8,24-dien-3Beta-ol → CO2 + NADPH + 5Alpha-cholesta-8,24-dien-3-one in the  Mesophyll plastid. MR01305[q], no gene assigned.
- H+ + NADPH + 5Alpha-cholesta-8,24-dien-3-one → NADP + Zymosterol in the  Mesophyll plastid. MR01306[q], no gene assigned.
- H+ + NADPH + Oxygen + Lanosterol → H2O + NADP + 14-hydroxylanosterol in the  Bundle sheath mitochondria. MR01307[m], no gene assigned.
- H+ + NADPH + Oxygen + 14-hydroxylanosterol → 2 H2O + NADP + 14-oxolanosterol in the  Bundle sheath mitochondria. MR01297[m], no gene assigned.
- NADPH + Oxygen + 14-oxolanosterol → H2O + NADP + 4,4-Dimethyl-5Alpha-Cholesta-8,14,24-Trien-3Beta-Ol + Carboxyl-Group in the  Bundle sheath mitochondria. MR01298[m], no gene assigned.
- Carboxyl-Group ⇌ CO2 in the  Bundle sheath mitochondria. R09094, no gene assigned.
- H+ + NADPH + Oxygen + Lanosterol → H2O + NADP + 14-hydroxylanosterol in the  Bundle sheath plastid. MR01307[p], no gene assigned.
- H+ + NADPH + Oxygen + 14-hydroxylanosterol → 2 H2O + NADP + 14-oxolanosterol in the  Bundle sheath plastid. MR01297[p], no gene assigned.
- NADPH + Oxygen + 14-oxolanosterol → H2O + NADP + Carboxyl-Group + 4,4-Dimethyl-5Alpha-Cholesta-8,14,24-Trien-3Beta-Ol in the  Bundle sheath plastid. MR01298[p], no gene assigned.
- H+ + Oxygen + NADPH + Lanosterol → NADP + H2O + 14-hydroxylanosterol in the  Bundle Sheath Peroxisome. MR01307[x], no gene assigned.
- H+ + Oxygen + NADPH + 14-hydroxylanosterol → NADP + 2 H2O + 14-oxolanosterol in the  Bundle Sheath Peroxisome. MR01297[x], no gene assigned.
- Oxygen + NADPH + 14-oxolanosterol → NADP + H2O + 4,4-Dimethyl-5Alpha-Cholesta-8,14,24-Trien-3Beta-Ol + Carboxyl-Group in the  Bundle Sheath Peroxisome. MR01298[x], no gene assigned.
- H+ + NADPH + Oxygen + Lanosterol → H2O + NADP + 14-hydroxylanosterol in the  Mesophyll mitochondria. MR01307[n], no gene assigned.
- H+ + NADPH + Oxygen + 14-hydroxylanosterol → 2 H2O + NADP + 14-oxolanosterol in the  Mesophyll mitochondria. MR01297[n], no gene assigned.
- NADPH + Oxygen + 14-oxolanosterol → H2O + NADP + Carboxyl-Group + 4,4-Dimethyl-5Alpha-Cholesta-8,14,24-Trien-3Beta-Ol in the  Mesophyll mitochondria. MR01298[n], no gene assigned.
- H+ + NADPH + Oxygen + Lanosterol → H2O + NADP + 14-hydroxylanosterol in the  Mesophyll plastid. MR01307[q], no gene assigned.
- H+ + NADPH + Oxygen + 14-hydroxylanosterol → 2 H2O + NADP + 14-oxolanosterol in the  Mesophyll plastid. MR01297[q], no gene assigned.
- NADPH + Oxygen + 14-oxolanosterol → H2O + NADP + Carboxyl-Group + 4,4-Dimethyl-5Alpha-Cholesta-8,14,24-Trien-3Beta-Ol in the  Mesophyll plastid. MR01298[q], no gene assigned.
- 16 ATP + 16 H2O + 8 Reduced Ferredoxin ⇌ 8 e- + 8 Oxidized Ferredoxin + 16 ADP + 16 Orthophosphate in the  Bundle Sheath Peroxisome. Reduced ferredoxin dinitrogen oxidoreductase (ATP-hydrolysing), no gene assigned.
- H+ + NAD + 2 e- ⇌ NADH in the  Bundle Sheath Peroxisome. MR00741[x], no gene assigned.
- Hydrogen Peroxide + 2 Cytochromes-C-Reduced ⇌ 2 H2O + 2 Cytochromes-C-Oxidized in the  Bundle sheath cytosol. ferrocytochrome-c hydrogen-peroxide oxidoreductase, no gene assigned.
- Hydrogen Peroxide + 2 Cytochromes-C-Reduced ⇌ 2 H2O + 2 Cytochromes-C-Oxidized in the  Bundle sheath mitochondria. ferrocytochrome-c hydrogen-peroxide oxidoreductase, no gene assigned.
- Hydrogen Peroxide + 2 Cytochromes-C-Reduced ⇌ 2 H2O + 2 Cytochromes-C-Oxidized in the  Mesophyll cytosol. ferrocytochrome-c hydrogen-peroxide oxidoreductase, no gene assigned.
- Hydrogen Peroxide + 2 Cytochromes-C-Reduced ⇌ 2 H2O + 2 Cytochromes-C-Oxidized in the  Mesophyll mitochondria. ferrocytochrome-c hydrogen-peroxide oxidoreductase, no gene assigned.
- H2O + Dinucleotide ⇌ 2 Mononucleotide in the  Bundle sheath cytosol. dinucleotide nucleotidohydrolase, encoded by LOC100281400 or LOC100280465 or LOC100281400 or LOC103651533 or LOC100280465 or LOC103651533.
- H2O + Dinucleotide ⇌ 2 Mononucleotide in the  Mesophyll cytosol. dinucleotide nucleotidohydrolase, encoded by LOC100281400 or LOC100280465 or LOC100281400 or LOC103651533 or LOC100280465 or LOC103651533.
- NADPH + 2 Ferricytochrome C2 ⇌ H+ + NADP + 2 Ferrocytochrome C2 in the  Bundle sheath cytosol. NADPH ferricytochrome-c2 oxidoreductase, no gene assigned.
- H2O + Ferricytochrome C2 + Nitric Oxide ⇌ H+ + Nitrite + Ferrocytochrome C2 in the  Bundle sheath cytosol. nitric-oxide ferricytochrome-c2 oxidoreductase, encoded by GRMZM2G031117.
- H2O + Phosphoprotein ⇌ Orthophosphate + Protein in the  Bundle sheath cytosol. Phosphoprotein phosphohydrolase, encoded by LOC103638831 or LOC103638831 or LOC103638831 or LOC100272962 or LOC103638831 or LOC541808 or LOC103638831 or GRMZM2G544441 or LOC103638831 or AC233870.1_FG001 or LOC103638831 or LOC100193064 or LOC103638831 or LOC100282666 or LOC103638831 or LOC100191189 or LOC103638831 or LOC100283820 or LOC103638831 or LOC100216757 or LOC103638831 or LOC100191199 or LOC103638831 or LOC100191902 or LOC103638831 or LOC100273101 or LOC103638831 or LOC100272765 or LOC103638831 or LOC100282302 or LOC103638831 or LOC100384804 or LOC103638831 or LOC100272833 or LOC103638831 or LOC100383776 or LOC103638831 or LOC100272962 or LOC103638831 or LOC541808 or LOC103638831 or GRMZM2G544441 or LOC103638831 or AC233870.1_FG001 or LOC103638831 or LOC100193064 or LOC103638831 or LOC100282666 or LOC103638831 or LOC100191189 or LOC103638831 or LOC100283820 or LOC103638831 or LOC100216757 or LOC103638831 or LOC100191199 or LOC103638831 or LOC100191902 or LOC103638831 or LOC100273101 or LOC103638831 or LOC100272765 or LOC103638831 or LOC100282302 or LOC103638831 or LOC100384804 or LOC103638831 or LOC100272833 or LOC103638831 or LOC100383776 or LOC100272962 or LOC541808 or LOC100272962 or GRMZM2G544441 or LOC100272962 or AC233870.1_FG001 or LOC100272962 or LOC100193064 or LOC100272962 or LOC100282666 or LOC100272962 or LOC100191189 or LOC100272962 or LOC100283820 or LOC100272962 or LOC100216757 or LOC100272962 or LOC100191199 or LOC100272962 or LOC100191902 or LOC100272962 or LOC100273101 or LOC100272962 or LOC100272765 or LOC100272962 or LOC100282302 or LOC100272962 or LOC100384804 or LOC100272962 or LOC100272833 or LOC100272962 or LOC100383776 or LOC541808 or GRMZM2G544441 or LOC541808 or AC233870.1_FG001 or LOC541808 or LOC100193064 or LOC541808 or LOC100282666 or LOC541808 or LOC100191189 or LOC541808 or LOC100283820 or LOC541808 or LOC100216757 or LOC541808 or LOC100191199 or LOC541808 or LOC100191902 or LOC541808 or LOC100273101 or LOC541808 or LOC100272765 or LOC541808 or LOC100282302 or LOC541808 or LOC100384804 or LOC541808 or LOC100272833 or LOC541808 or LOC100383776 or GRMZM2G544441 or AC233870.1_FG001 or GRMZM2G544441 or LOC100193064 or GRMZM2G544441 or LOC100282666 or GRMZM2G544441 or LOC100191189 or GRMZM2G544441 or LOC100283820 or GRMZM2G544441 or LOC100216757 or GRMZM2G544441 or LOC100191199 or GRMZM2G544441 or LOC100191902 or GRMZM2G544441 or LOC100273101 or GRMZM2G544441 or LOC100272765 or GRMZM2G544441 or LOC100282302 or GRMZM2G544441 or LOC100384804 or GRMZM2G544441 or LOC100272833 or GRMZM2G544441 or LOC100383776 or AC233870.1_FG001 or LOC100193064 or AC233870.1_FG001 or LOC100282666 or AC233870.1_FG001 or LOC100191189 or AC233870.1_FG001 or LOC100283820 or AC233870.1_FG001 or LOC100216757 or AC233870.1_FG001 or LOC100191199 or AC233870.1_FG001 or LOC100191902 or AC233870.1_FG001 or LOC100273101 or AC233870.1_FG001 or LOC100272765 or AC233870.1_FG001 or LOC100282302 or AC233870.1_FG001 or LOC100384804 or AC233870.1_FG001 or LOC100272833 or AC233870.1_FG001 or LOC100383776 or LOC100193064 or LOC100282666 or LOC100193064 or LOC100191189 or LOC100193064 or LOC100283820 or LOC100193064 or LOC100216757 or LOC100193064 or LOC100191199 or LOC100193064 or LOC100191902 or LOC100193064 or LOC100273101 or LOC100193064 or LOC100272765 or LOC100193064 or LOC100282302 or LOC100193064 or LOC100384804 or LOC100193064 or LOC100272833 or LOC100193064 or LOC100383776 or LOC100282666 or LOC100191189 or LOC100282666 or LOC100283820 or LOC100282666 or LOC100216757 or LOC100282666 or LOC100191199 or LOC100282666 or LOC100191902 or LOC100282666 or LOC100273101 or LOC100282666 or LOC100272765 or LOC100282666 or LOC100282302 or LOC100282666 or LOC100384804 or LOC100282666 or LOC100272833 or LOC100282666 or LOC100383776 or LOC100191189 or LOC100283820 or LOC100191189 or LOC100216757 or LOC100191189 or LOC100191199 or LOC100191189 or LOC100191902 or LOC100191189 or LOC100273101 or LOC100191189 or LOC100272765 or LOC100191189 or LOC100282302 or LOC100191189 or LOC100384804 or LOC100191189 or LOC100272833 or LOC100191189 or LOC100383776 or LOC100283820 or LOC100216757 or LOC100283820 or LOC100191199 or LOC100283820 or LOC100191902 or LOC100283820 or LOC100273101 or LOC100283820 or LOC100272765 or LOC100283820 or LOC100282302 or LOC100283820 or LOC100384804 or LOC100283820 or LOC100272833 or LOC100283820 or LOC100383776 or LOC100216757 or LOC100191199 or LOC100216757 or LOC100191902 or LOC100216757 or LOC100273101 or LOC100216757 or LOC100272765 or LOC100216757 or LOC100282302 or LOC100216757 or LOC100384804 or LOC100216757 or LOC100272833 or LOC100216757 or LOC100383776 or LOC100191199 or LOC100191902 or LOC100191199 or LOC100273101 or LOC100191199 or LOC100272765 or LOC100191199 or LOC100282302 or LOC100191199 or LOC100384804 or LOC100191199 or LOC100272833 or LOC100191199 or LOC100383776 or LOC100191902 or LOC100273101 or LOC100191902 or LOC100272765 or LOC100191902 or LOC100282302 or LOC100191902 or LOC100384804 or LOC100191902 or LOC100272833 or LOC100191902 or LOC100383776 or LOC100273101 or LOC100272765 or LOC100273101 or LOC100282302 or LOC100273101 or LOC100384804 or LOC100273101 or LOC100272833 or LOC100273101 or LOC100383776 or LOC100272765 or LOC100282302 or LOC100272765 or LOC100384804 or LOC100272765 or LOC100272833 or LOC100272765 or LOC100383776 or LOC100282302 or LOC100384804 or LOC100282302 or LOC100272833 or LOC100282302 or LOC100383776 or LOC100384804 or LOC100272833 or LOC100384804 or LOC100383776 or LOC100272833 or LOC100383776.
- H2O + Phosphoprotein ⇌ Orthophosphate + Protein in the  Mesophyll cytosol. Phosphoprotein phosphohydrolase, encoded by LOC103638831 or LOC103638831 or LOC103638831 or LOC100272962 or LOC103638831 or LOC541808 or LOC103638831 or GRMZM2G544441 or LOC103638831 or AC233870.1_FG001 or LOC103638831 or LOC100193064 or LOC103638831 or LOC100282666 or LOC103638831 or LOC100191189 or LOC103638831 or LOC100283820 or LOC103638831 or LOC100216757 or LOC103638831 or LOC100191199 or LOC103638831 or LOC100191902 or LOC103638831 or LOC100273101 or LOC103638831 or LOC100272765 or LOC103638831 or LOC100282302 or LOC103638831 or LOC100384804 or LOC103638831 or LOC100272833 or LOC103638831 or LOC100383776 or LOC103638831 or LOC100272962 or LOC103638831 or LOC541808 or LOC103638831 or GRMZM2G544441 or LOC103638831 or AC233870.1_FG001 or LOC103638831 or LOC100193064 or LOC103638831 or LOC100282666 or LOC103638831 or LOC100191189 or LOC103638831 or LOC100283820 or LOC103638831 or LOC100216757 or LOC103638831 or LOC100191199 or LOC103638831 or LOC100191902 or LOC103638831 or LOC100273101 or LOC103638831 or LOC100272765 or LOC103638831 or LOC100282302 or LOC103638831 or LOC100384804 or LOC103638831 or LOC100272833 or LOC103638831 or LOC100383776 or LOC100272962 or LOC541808 or LOC100272962 or GRMZM2G544441 or LOC100272962 or AC233870.1_FG001 or LOC100272962 or LOC100193064 or LOC100272962 or LOC100282666 or LOC100272962 or LOC100191189 or LOC100272962 or LOC100283820 or LOC100272962 or LOC100216757 or LOC100272962 or LOC100191199 or LOC100272962 or LOC100191902 or LOC100272962 or LOC100273101 or LOC100272962 or LOC100272765 or LOC100272962 or LOC100282302 or LOC100272962 or LOC100384804 or LOC100272962 or LOC100272833 or LOC100272962 or LOC100383776 or LOC541808 or GRMZM2G544441 or LOC541808 or AC233870.1_FG001 or LOC541808 or LOC100193064 or LOC541808 or LOC100282666 or LOC541808 or LOC100191189 or LOC541808 or LOC100283820 or LOC541808 or LOC100216757 or LOC541808 or LOC100191199 or LOC541808 or LOC100191902 or LOC541808 or LOC100273101 or LOC541808 or LOC100272765 or LOC541808 or LOC100282302 or LOC541808 or LOC100384804 or LOC541808 or LOC100272833 or LOC541808 or LOC100383776 or GRMZM2G544441 or AC233870.1_FG001 or GRMZM2G544441 or LOC100193064 or GRMZM2G544441 or LOC100282666 or GRMZM2G544441 or LOC100191189 or GRMZM2G544441 or LOC100283820 or GRMZM2G544441 or LOC100216757 or GRMZM2G544441 or LOC100191199 or GRMZM2G544441 or LOC100191902 or GRMZM2G544441 or LOC100273101 or GRMZM2G544441 or LOC100272765 or GRMZM2G544441 or LOC100282302 or GRMZM2G544441 or LOC100384804 or GRMZM2G544441 or LOC100272833 or GRMZM2G544441 or LOC100383776 or AC233870.1_FG001 or LOC100193064 or AC233870.1_FG001 or LOC100282666 or AC233870.1_FG001 or LOC100191189 or AC233870.1_FG001 or LOC100283820 or AC233870.1_FG001 or LOC100216757 or AC233870.1_FG001 or LOC100191199 or AC233870.1_FG001 or LOC100191902 or AC233870.1_FG001 or LOC100273101 or AC233870.1_FG001 or LOC100272765 or AC233870.1_FG001 or LOC100282302 or AC233870.1_FG001 or LOC100384804 or AC233870.1_FG001 or LOC100272833 or AC233870.1_FG001 or LOC100383776 or LOC100193064 or LOC100282666 or LOC100193064 or LOC100191189 or LOC100193064 or LOC100283820 or LOC100193064 or LOC100216757 or LOC100193064 or LOC100191199 or LOC100193064 or LOC100191902 or LOC100193064 or LOC100273101 or LOC100193064 or LOC100272765 or LOC100193064 or LOC100282302 or LOC100193064 or LOC100384804 or LOC100193064 or LOC100272833 or LOC100193064 or LOC100383776 or LOC100282666 or LOC100191189 or LOC100282666 or LOC100283820 or LOC100282666 or LOC100216757 or LOC100282666 or LOC100191199 or LOC100282666 or LOC100191902 or LOC100282666 or LOC100273101 or LOC100282666 or LOC100272765 or LOC100282666 or LOC100282302 or LOC100282666 or LOC100384804 or LOC100282666 or LOC100272833 or LOC100282666 or LOC100383776 or LOC100191189 or LOC100283820 or LOC100191189 or LOC100216757 or LOC100191189 or LOC100191199 or LOC100191189 or LOC100191902 or LOC100191189 or LOC100273101 or LOC100191189 or LOC100272765 or LOC100191189 or LOC100282302 or LOC100191189 or LOC100384804 or LOC100191189 or LOC100272833 or LOC100191189 or LOC100383776 or LOC100283820 or LOC100216757 or LOC100283820 or LOC100191199 or LOC100283820 or LOC100191902 or LOC100283820 or LOC100273101 or LOC100283820 or LOC100272765 or LOC100283820 or LOC100282302 or LOC100283820 or LOC100384804 or LOC100283820 or LOC100272833 or LOC100283820 or LOC100383776 or LOC100216757 or LOC100191199 or LOC100216757 or LOC100191902 or LOC100216757 or LOC100273101 or LOC100216757 or LOC100272765 or LOC100216757 or LOC100282302 or LOC100216757 or LOC100384804 or LOC100216757 or LOC100272833 or LOC100216757 or LOC100383776 or LOC100191199 or LOC100191902 or LOC100191199 or LOC100273101 or LOC100191199 or LOC100272765 or LOC100191199 or LOC100282302 or LOC100191199 or LOC100384804 or LOC100191199 or LOC100272833 or LOC100191199 or LOC100383776 or LOC100191902 or LOC100273101 or LOC100191902 or LOC100272765 or LOC100191902 or LOC100282302 or LOC100191902 or LOC100384804 or LOC100191902 or LOC100272833 or LOC100191902 or LOC100383776 or LOC100273101 or LOC100272765 or LOC100273101 or LOC100282302 or LOC100273101 or LOC100384804 or LOC100273101 or LOC100272833 or LOC100273101 or LOC100383776 or LOC100272765 or LOC100282302 or LOC100272765 or LOC100384804 or LOC100272765 or LOC100272833 or LOC100272765 or LOC100383776 or LOC100282302 or LOC100384804 or LOC100282302 or LOC100272833 or LOC100282302 or LOC100383776 or LOC100384804 or LOC100272833 or LOC100384804 or LOC100383776 or LOC100272833 or LOC100383776.
- H2O + S-Adenosyl-L-Methionine → Homo-Ser + 5-Methylthioadenosine in the  Bundle sheath cytosol. S-Adenosyl-L-methionine hydrolase, no gene assigned.
- S-Adenosyl-L-Methionine + H2O → Homo-Ser + 5-Methylthioadenosine in the  Bundle sheath mitochondria. S-Adenosyl-L-methionine hydrolase, no gene assigned.
- H2O + S-Adenosyl-L-Methionine → Homo-Ser + 5-Methylthioadenosine in the  Bundle sheath plastid. S-Adenosyl-L-methionine hydrolase, no gene assigned.
- H2O + S-Adenosyl-L-Methionine → Homo-Ser + 5-Methylthioadenosine in the  Bundle Sheath Peroxisome. S-Adenosyl-L-methionine hydrolase, no gene assigned.
- S-Adenosyl-L-Methionine + H2O → Homo-Ser + 5-Methylthioadenosine in the  Mesophyll mitochondria. S-Adenosyl-L-methionine hydrolase, no gene assigned.
- H2O + S-Adenosyl-L-Methionine → Homo-Ser + 5-Methylthioadenosine in the  Mesophyll plastid. S-Adenosyl-L-methionine hydrolase, no gene assigned.
- L-Lysine + NAD ⇌ Ammonia + H+ + NADH + Delta1-Piperideine-2-Carboxylate in the  Mesophyll cytosol. L-lysine NAD+ oxidoreductase (deaminating, cyclizing), no gene assigned.
- NAD + L-Lysine ⇌ NADH + H+ + Ammonia + Delta1-Piperideine-2-Carboxylate in the  Mesophyll plastid. L-lysine NAD+ oxidoreductase (deaminating, cyclizing), no gene assigned.
- L-Lysine ⇌ L-Pipecolate in the  Bundle sheath cytosol. rxn05850, no gene assigned.
- L-Lysine ⇌ L-Pipecolate in the  Mesophyll cytosol. rxn05850, no gene assigned.
- H2O + NAD + Aldehyde ⇌ H+ + NADH + Carboxylate in the  Bundle sheath mitochondria. Aldehyde NAD+ oxidoreductase, encoded by GRMZM2G125268 or LOC100382449.
- H2O + Phosphatidylcholine ⇌ Carboxylate + 1-Acyl-Sn-Glycero-3-Phosphocholine in the  Bundle sheath mitochondria. Phosphatidylcholine 2-acylhydrolase, encoded by LOC100273985 or LOC100281215 or LOC100279589 or GRMZM2G583062 or GRMZM2G438301 or GRMZM2G061790 or LOC541654 or GRMZM5G806182 or LOC100283826 or LOC103639293 or LOC100275559 or GRMZM2G163533 or GRMZM2G410978 or GRMZM5G826801 or LOC100272513 or GRMZM2G048470 or LOC100284535 or LOC100284361 or LOC100280483 or LOC100277261 or LOC100191551 or GRMZM2G496110 or LOC100283896 or LOC100284560 or LOC100284560 or LOC100281846 or LOC100192870 or LOC100216649 or LOC100191842 or LOC103635734 or AC233916.1_FGP002 or LOC103636400 or AC234154.1_FGP008 or LOC100272617 or LOC100381486 or LOC103629515 or LOC100281723 or LOC100382214 or LOC103653099 or LOC100216911 or GRMZM5G832114 or LOC107303346 or LOC103650881 or LOC100384087 or LOC103647715 or LOC100279482.
- H2O + NAD + Aldehyde ⇌ H+ + NADH + Carboxylate in the  Mesophyll mitochondria. Aldehyde NAD+ oxidoreductase, encoded by GRMZM2G125268 or LOC100382449.
- H2O + Phosphatidylcholine ⇌ Carboxylate + 1-Acyl-Sn-Glycero-3-Phosphocholine in the  Mesophyll mitochondria. Phosphatidylcholine 2-acylhydrolase, encoded by LOC100273985 or LOC100281215 or LOC100279589 or GRMZM2G583062 or GRMZM2G438301 or GRMZM2G061790 or LOC541654 or GRMZM5G806182 or LOC100283826 or LOC103639293 or LOC100275559 or GRMZM2G163533 or GRMZM2G410978 or GRMZM5G826801 or LOC100272513 or GRMZM2G048470 or LOC100284535 or LOC100284361 or LOC100280483 or LOC100277261 or LOC100191551 or GRMZM2G496110 or LOC100283896 or LOC100284560 or LOC100284560 or LOC100281846 or LOC100192870 or LOC100216649 or LOC100191842 or LOC103635734 or AC233916.1_FGP002 or LOC103636400 or AC234154.1_FGP008 or LOC100272617 or LOC100381486 or LOC103629515 or LOC100281723 or LOC100382214 or LOC103653099 or LOC100216911 or GRMZM5G832114 or LOC107303346 or LOC103650881 or LOC100384087 or LOC103647715 or LOC100279482.